A KEGG organism pathway
Organism: Abyssibius alkaniclasticus (Prokaryotes > Bacteria > Alphaproteobacteria > Abyssibius)
Derived from the reference map by orthology, which does not show that the pathway is active here.
Only part of this genome's gene assignments is listed here.

[Reaction sequence 1]
1) D-Fructose 6-phosphate => D-Glucosamine 6-phosphate. L-Glutamine + D-Fructose 6-phosphate <=> L-Glutamate + D-Glucosamine 6-phosphate (R00768, EC 2.6.1.16). Catalysed by glutamine---fructose-6-phosphate transaminase (isomerizing): LGT41_0002930.
2) D-Glucosamine 6-phosphate => alpha-D-Glucosamine 1-phosphate. alpha-D-Glucosamine 1-phosphate <=> D-Glucosamine 6-phosphate (R02060, EC 5.4.2.10). Catalysed by phosphoglucosamine mutase: glmM (LGT41_0015190).
3) alpha-D-Glucosamine 1-phosphate => N-Acetyl-alpha-D-glucosamine 1-phosphate. Acetyl-CoA + alpha-D-Glucosamine 1-phosphate <=> CoA + N-Acetyl-alpha-D-glucosamine 1-phosphate (R05332, EC 2.3.1.157). Catalysed by bifunctional UDP-N-acetylglucosamine pyrophosphorylase / glucosamine-1-phosphate N-acetyltransferase: glmU (LGT41_0014515).
4) N-Acetyl-alpha-D-glucosamine 1-phosphate => UDP-N-acetyl-alpha-D-glucosamine. UTP + N-Acetyl-alpha-D-glucosamine 1-phosphate <=> Diphosphate + UDP-N-acetyl-alpha-D-glucosamine (R00416, EC 2.7.7.23). Catalysed by bifunctional UDP-N-acetylglucosamine pyrophosphorylase / glucosamine-1-phosphate N-acetyltransferase: glmU.
5) UDP-N-acetyl-alpha-D-glucosamine => UDP-N-acetyl-3-(1-carboxyvinyl)-D-glucosamine. Phosphoenolpyruvate + UDP-N-acetyl-alpha-D-glucosamine <=> UDP-N-acetyl-3-(1-carboxyvinyl)-D-glucosamine + Orthophosphate (R00660, EC 2.5.1.7). Catalysed by UDP-N-acetylglucosamine 1-carboxyvinyltransferase: murA (LGT41_0014460).
6) UDP-N-acetyl-3-(1-carboxyvinyl)-D-glucosamine => UDP-N-acetylmuramate. UDP-N-acetylmuramate + NAD+ <=> UDP-N-acetyl-3-(1-carboxyvinyl)-D-glucosamine + NADH + H+ (R03191, EC 1.3.1.98). Catalysed by UDP-N-acetylmuramate dehydrogenase: murB (LGT41_0008850). Alternatively: UDP-N-acetylmuramate + NADP+ <=> UDP-N-acetyl-3-(1-carboxyvinyl)-D-glucosamine + NADPH + H+ (R03192, EC 1.3.1.98). Catalysed by UDP-N-acetylmuramate dehydrogenase: murB.

[Reaction sequence 2]
1) D-Fructose 6-phosphate <=> D-Mannose 6-phosphate. D-Mannose 6-phosphate <=> D-Fructose 6-phosphate (R00772, EC 5.3.1.8). Catalysed by mannose-1-phosphate guanylyltransferase / mannose-6-phosphate isomerase: LGT41_0010570.
2) D-Mannose 6-phosphate <=> D-Mannose 1-phosphate (R01818, EC 5.4.2.8). Catalysed by phosphomannomutase / phosphoglucomutase: LGT41_0015380.
3) D-Mannose 1-phosphate => GDP-mannose. GTP + D-Mannose 1-phosphate <=> Diphosphate + GDP-mannose (R00885, EC 2.7.7.13). Catalysed by mannose-1-phosphate guanylyltransferase / mannose-6-phosphate isomerase: LGT41_0010570.

[Reaction sequence 3 (genes listed for only part of it)]
1) D-Ribulose 5-phosphate => D-Arabinose 5-phosphate. Reaction R01530.
2) D-Arabinose 5-phosphate => 3-Deoxy-D-manno-octulosonate 8-phosphate. 3-Deoxy-D-manno-octulosonate 8-phosphate + Orthophosphate <=> Phosphoenolpyruvate + D-Arabinose 5-phosphate + H2O (R03254, EC 2.5.1.55). Catalysed by 2-dehydro-3-deoxyphosphooctonate aldolase (KDO 8-P synthase): kdsA (LGT41_0010985).
3) 3-Deoxy-D-manno-octulosonate 8-phosphate => 3-Deoxy-D-manno-octulosonate. Reaction R03350.
4) 3-Deoxy-D-manno-octulosonate => CMP-3-deoxy-D-manno-octulosonate. CTP + 3-Deoxy-D-manno-octulosonate <=> Diphosphate + CMP-3-deoxy-D-manno-octulosonate (R03351, EC 2.7.7.38). Catalysed by 3-deoxy-manno-octulosonate cytidylyltransferase (CMP-KDO synthetase): LGT41_0002125, LGT41_0010980.

[Further reactions]
* GDP-mannose => GDP-4-dehydro-6-deoxy-D-mannose. GDP-mannose <=> GDP-4-dehydro-6-deoxy-D-mannose + H2O (R00888, EC 4.2.1.47). Catalysed by GDPmannose 4,6-dehydratase: gmd (LGT41_0010580).
* UDP-2-acetamido-2,6-dideoxy-beta-L-talose <=> UDP-N-acetyl-beta-L-fucosamine (R10676, EC 5.1.3.28). Catalysed by UDP-N-acetyl-L-fucosamine synthase: wecB (LGT41_0010480).
* N-Acetylmuramic acid alpha-1-phosphate => UDP-N-acetylmuramate. N-Acetylmuramic acid alpha-1-phosphate + UTP <=> UDP-N-acetylmuramate + Diphosphate (R11025, EC 2.7.7.99). Catalysed by N-acetyl-alpha-D-muramate 1-phosphate uridylyltransferase: LGT41_0004565.
* alpha-D-Glucose 6-phosphate => D-Glucose 1-phosphate. D-Glucose 1-phosphate <=> alpha-D-Glucose 6-phosphate (R00959, EC 5.4.2.2). Catalysed by phosphomannomutase / phosphoglucomutase: LGT41_0015380.
* UDP-glucose <=> UDP-alpha-D-galactose (R00291, EC 5.1.3.2). Catalysed by UDP-glucose 4-epimerase: galE (LGT41_0013870).
* alpha-D-Glucose 6-phosphate <=> D-Fructose 6-phosphate (R13199, EC 5.3.1.9). Catalysed by glucose-6-phosphate isomerase: pgi (LGT41_0003295).

The pathway described above: Biosynthesis of nucleotide sugars - Abyssibius alkaniclasticus
KEGG pathway aalk01250
Class: Pathway map

[Modules complete in this genome]
* UDP-GlcNAc biosynthesis, prokaryotes, Fru-6P => UDP-GlcNAc (M00909)
* UDP-MurNAc biosynthesis, Fru-6P => UDP-MurNAc (M00995)
* GDP-Man biosynthesis, Fru-6P => GDP-Man (M01000)
